Propanoate metabolism in Helicobacter pylori NQ352
Subsystem of AGORA2 Helicobacter pylori NQ352, a genome-scale metabolic model of Helicobacter pylori NQ352, version 2.01. It holds 6 reactions and 8 genes.
Reactions are grouped by the subsystem they have in other AGORA2 strains.

reaction | equation | compartment | EC | gene rule | PMID
Acetate Coenzyme A Ligase (ADP-Forming) | ATP + Coenzyme A + Propionate => ADP + hydrogenphosphate + Propanoyl-CoA | cytoplasm | 6.2.1.13 | (HPNQ352_RS07145 or WP_001175386.1) and unknown gene | -
S 2 Methyl 3 oxopropanoyl CoA pyruvate carboxyltransferase | (S)-methylmalonyl-CoA(5-) + Pyruvate <=> Oxaloacetate + Propanoyl-CoA | cytoplasm | - | WP_001124553.1 or HPNQ352_RS07345 | -
Malonyl CoA pyruvate carboxytransferase | Malonyl-CoA + Pyruvate <=> Acetyl-CoA + Oxaloacetate | cytoplasm | - | WP_001124553.1 or HPNQ352_RS07345 | -
ATP:branched-chain-fatty-acid 1-phosphotransferase | ATP + proton + Isobutyrate, 2-Methylpropanoate <=> 2-Methylpropanoyl phosphate + ADP | cytoplasm | - | WP_000909631.1 | -
(S)-Methylmalonyl-CoA hydrolase | Water + (S)-methylmalonyl-CoA(5-) <=> Methylmalonate + Coenzyme A + proton | cytoplasm | - | HPNQ352_RS06660 | -
3-Oxopropanoate:NADP+ oxidoreductase (decarboxylating, CoA-acetylating) | Coenzyme A + 3-oxopropanoate + Nicotinamide adenine dinucleotide phosphate <=> proton + Malonyl-CoA + Nicotinamide adenine dinucleotide phosphate - reduced | cytoplasm | - | WP_000860966.1 or HPNQ352_RS08200 | -

Genes: HPNQ352_RS07145, WP_001175386.1, WP_000909631.1, WP_001124553.1, HPNQ352_RS07345, HPNQ352_RS06660, WP_000860966.1, HPNQ352_RS08200